One subsystem of blankName (saracardoso/Metabolic_Models), a genome-scale metabolic model of Homo sapiens: 37 reactions and 46 genes.

- 2-oxoadipate + CoA + NAD+ -> CO2 + glutaryl-CoA + NADH in the mitochondria. MAR04239 (EC 1.2.4.2), encoded by DLD and OGDH and DLST. PMID 10676873.
- FAD + glutaryl-CoA -> FADH2 + Trans-Delta-2-Glutaryl Coenzyme A in the mitochondria. Acyl Coenzyme A Dehydrogenase for Glutaryl Coenzyme A, Forming Trans-Delta-2-Glutaryl Coenzyme A, no gene assigned. PMID 16573641, 18348873, 16111821.
- H2O + Trans-Delta-2-Glutaryl Coenzyme A -> 3-Hydroxy-Glutaryl Coenzyme A in the mitochondria. Acyl Coenzyme A Dehydrogenase for Glutaryl Coenzyme A, Forming 3-Hydroxy-Glutaryl Coenzyme A, no gene assigned. PMID 16573641, 18348873, 16111821.
- H2O + 3-Hydroxy-Glutaryl Coenzyme A -> CoA + H+ + 3-Hydroxy-Glutarate in the mitochondria. Formation of 3-Hydroxy-Glutarate, no gene assigned. PMID 16573641, 18348873, 16111821.
- FAD + glutaryl-CoA -> FADH2 + Glutaconyl Coenzyme A in the mitochondria. Formation of Glutaconyl Coenzyme A, no gene assigned. PMID 16573641, 18348873, 16111821, 15922108. Closed in the default model.
- H2O + Glutaconyl Coenzyme A -> CoA + H+ + Glutaconate in the mitochondria. Formation of Glutaconic Acid, no gene assigned. PMID 16573641, 18348873, 16111821, 15922108. Closed in the default model.
- 2-oxoadipate + glutamate -> AKG + L-2-aminoadipate in the cytosol. MAR04596 (EC 2.6.1.39), encoded by AADAT. PMID 8087205. Closed in the default model.
- AKG + N6,N6,N6-trimethyl-L-lysine + O2 -> 3-hydroxy-N6,N6,N6-trimethyl-L-lysine + CO2 + succinate in the cytosol. MAR06979 (EC 1.14.11.8), encoded by TMLHE.
- 3-hydroxy-N6,N6,N6-trimethyl-L-lysine + H+ -> 4-trimethylammoniobutanal + glycine in the cytosol. MAR06980 (EC 2.1.2.1), encoded by SHMT2.
- 4-trimethylammoniobutanal + H2O + NAD+ -> gamma-butyrobetaine + 2 H+ + NADH in the cytosol. MAR06981 (EC 1.2.1.47), encoded by ALDH9A1.
- AKG + gamma-butyrobetaine + O2 -> CO2 + L-carnitine + succinate in the cytosol. MAR06982 (EC 1.4.11.1), encoded by BBOX1. Closed in the default model.
- 2-oxoadipate + H+ + lipoamide -> CO2 + S-glutaryldihydrolipoamide in the mitochondria. MAR04599 (EC 1.2.4.2), encoded by OGDH or DHTKD1 or OGDHL. PMID 10676873. Closed in the default model.
- CoA + S-glutaryldihydrolipoamide -> dihydrolipoamide + glutaryl-CoA in the mitochondria. MAR06415 (EC 2.3.1.61), encoded by DLST. PMID 9620315. Closed in the default model.
- 1-piperideine-6-carboxylate + H+ + H2O -> 2-aminoadipate 6-semialdehyde in the cytosol. MAR04740 (EC 1.14.17.1), no gene assigned. PMID 3443096, 3443096, 7759508, 7759508, 9763470, 3443096, 7759508, 3443096, 9763470, 7759508, 3443096, 9763470, 7759508, 9763470, 3443096, 9763470, 7759508, 3443096, 3443096, 9763470, 7759508, 9763470, 7759508, 3443096, 9763470, 7759508, 3443096, 9763470, 7759508, 9763470. Closed in the default model.
- 2-aminoadipate 6-semialdehyde + H2O + NAD+ -> 2 H+ + L-2-aminoadipate + NADH in the cytosol. MAR04737 (EC 1.2.1.31), encoded by ALDH7A1. PMID 2160277.
- H2O + lysine + O2 -> 6-amino-2-oxohexanoate + H+ + H2O2 + NH3 in the peroxisome. MAR08017, no gene assigned.
- 6-amino-2-oxohexanoate -> delta1-piperideine-2-carboxylate + H2O in the peroxisome. MAR08018, no gene assigned.
- delta1-piperideine-2-carboxylate + H+ + NADH -> L-pipecolate + NAD+ in the peroxisome. MAR08019, no gene assigned.
- L-pipecolate + O2 -> 1-piperideine-6-carboxylate + H+ + H2O2 in the peroxisome. MAR08021 (EC 1.5.3.1, 1.5.3.7), encoded by PIPOX. Closed in the default model.
- [protein]-L-lysine + SAM -> H+ + histone-N6-methyl-L-lysine + SAH in the nucleus. MAR08025 (EC 2.1.1.43), encoded by (KMT2C and KMT2B) or (KMT2C and KMT2D) or KMT2E or SETD1A or SUV39H1 or DOT1L or EZH2 or EZH1 or NSD2 or KMT5B or ASH1L or KMT2A or KMT5C or SETDB2 or SETD1B or SETDB1 or SETD7 or NSD3 or SUV39H2 or NSD1 or SETMAR or EHMT1 or SETD2 or KMT5A or EHMT2.
- histone-N6-methyl-L-lysine + SAM -> [protein]-N6,N6-dimethyl-L-lysine + H+ + SAH in the nucleus. MAR08026 (EC 2.1.1.43), encoded by (KMT2C and KMT2B) or (KMT2C and KMT2D) or KMT2E or SETD1A or SUV39H1 or DOT1L or EZH2 or EZH1 or NSD2 or KMT5B or ASH1L or KMT2A or KMT5C or SETDB2 or SETD1B or SETDB1 or SETD7 or NSD3 or SUV39H2 or NSD1 or SETMAR or EHMT1 or SETD2 or KMT5A or EHMT2.
- [protein]-N6,N6-dimethyl-L-lysine + SAM -> [protein]-N6,N6,N6-trimethyl-L-lysine + H+ + SAH in the nucleus. MAR08027 (EC 2.1.1.43), encoded by (KMT2C and KMT2B) or (KMT2C and KMT2D) or KMT2E or SETD1A or SUV39H1 or DOT1L or EZH2 or EZH1 or NSD2 or KMT5B or ASH1L or KMT2A or KMT5C or SETDB2 or SETD1B or SETDB1 or SETD7 or NSD3 or SUV39H2 or NSD1 or SETMAR or EHMT1 or SETD2 or KMT5A or EHMT2.
- [protein]-N6,N6,N6-trimethyl-L-lysine + H2O -> H+ + N6,N6,N6-trimethyl-L-lysine + [protein] in the endoplasmic reticulum. MAR08029 (EC 3.4.21.89, 3.4.-.-), encoded by SPCS1 and SPCS2 and SPCS3 and SEC11A and SEC11C.
- 2-oxoadipate + H+ + NADH -> NAD+ + 2-Hydroxyadipic Acid in the cytosol. Hydroxylation of 2-Oxoadipate (EC 1.1.1.172), no gene assigned. PMID 21962087. Closed in the default model.
- H2O + Acetyl-L-Lysine -> acetate + lysine in the cytosol. Hydrolysis of Acetyl-Lysine (EC 3.5.1.17), no gene assigned. PMID 21962087. Closed in the default model.
- [protein] + lysine -> [protein]-L-lysine + H2O in the cytosol. MAR06974, no gene assigned.
- [protein]-L-lysine + SAM -> [protein]-N6-methyl-L-lysine + H+ + SAH in the cytosol. MAR06975 (EC 2.1.1.43), encoded by (KMT2C and KMT2B) or (KMT2C and KMT2D) or KMT2E or SETD1A or SUV39H1 or DOT1L or NSD2 or KMT5B or ASH1L or KMT2A or KMT5C or SETDB2 or SETD1B or SETDB1 or SETD7 or NSD3 or SUV39H2 or NSD1 or SETMAR or EHMT1 or SETD2 or KMT5A or SMYD3 or EHMT2.
- [protein]-N6-methyl-L-lysine + SAM -> [protein]-N6,N6-dimethyl-L-lysine + H+ + SAH in the cytosol. MAR06976 (EC 2.1.1.43), encoded by (KMT2C and KMT2B) or (KMT2C and KMT2D) or KMT2E or SETD1A or SUV39H1 or DOT1L or NSD2 or KMT5B or ASH1L or KMT2A or KMT5C or SETDB2 or SETD1B or SETDB1 or SETD7 or NSD3 or SUV39H2 or NSD1 or SETMAR or EHMT1 or SETD2 or KMT5A or SMYD3 or EHMT2.
- [protein]-N6,N6-dimethyl-L-lysine + SAM -> [protein]-N6,N6,N6-trimethyl-L-lysine + H+ + SAH in the cytosol. MAR06977 (EC 2.1.1.43), encoded by (KMT2C and KMT2B) or (KMT2C and KMT2D) or KMT2E or SETD1A or SUV39H1 or DOT1L or NSD2 or KMT5B or ASH1L or KMT2A or KMT5C or SETDB2 or SETD1B or SETDB1 or SETD7 or NSD3 or SUV39H2 or NSD1 or SETMAR or EHMT1 or SETD2 or KMT5A or SMYD3 or EHMT2.
- [protein]-N6,N6,N6-trimethyl-L-lysine + H2O -> [protein] + H+ + N6,N6,N6-trimethyl-L-lysine in the cytosol. MAR06978 (EC 3.4.21.89, 3.4.-.-), encoded by SPCS1 and SPCS2 and SPCS3 and SEC11A and SEC11C.
- carbamoyl-phosphate + lysine <-> H+ + Pi + Homocitrulline in the cytosol. Formation of Homocitrulline (EC 2.1.3.8), no gene assigned. PMID 21962087.
- acetyl-CoA + lysine -> CoA + H+ + Acetyl-L-Lysine in the mitochondria. Acetylation of Lysine, no gene assigned. PMID 21962087. Closed in the default model.
- AKG + H+ + lysine + NADPH -> H2O + NADP+ + saccharopine in the mitochondria. MAR04288 (EC 1.5.1.8), encoded by AASS. Closed in the default model.
- H2O + NAD+ + saccharopine -> 2-aminoadipate 6-semialdehyde + glutamate + H+ + NADH in the mitochondria. MAR04667 (EC 1.5.1.9), encoded by AASS or SCCPDH. PMID 235294, 4774398. Closed in the default model.
- 2-aminoadipate 6-semialdehyde + H2O + NAD+ -> 2 H+ + L-2-aminoadipate + NADH in the mitochondria. MAR04739 (EC 1.2.1.31), encoded by ALDH7A1. Closed in the default model.
- 2-oxoadipate + glutamate <-> AKG + L-2-aminoadipate in the mitochondria. MAR04597 (EC 2.6.1.39), encoded by AADAT. PMID 8087205.
- H2O + NADP+ + saccharopine -> 2-aminoadipate 6-semialdehyde + glutamate + H+ + NADPH in the mitochondria. MAR04668 (EC 1.5.1.10), encoded by AASS. PMID 2117549. Closed in the default model.

Genes: DLD, OGDH, DLST, AASS, AADAT, DHTKD1, OGDHL, SCCPDH, ALDH7A1, KMT2C, KMT2B, KMT2D, KMT2E, SETD1A, SUV39H1, DOT1L, NSD2, KMT5B, ASH1L, KMT2A, KMT5C, SETDB2, SETD1B, SETDB1, SETD7, NSD3, SUV39H2, NSD1, SETMAR, EHMT1, SETD2, KMT5A, SMYD3, EHMT2, SPCS1, SPCS2, SPCS3, SEC11A, SEC11C, TMLHE, SHMT2, ALDH9A1, BBOX1, PIPOX, EZH2, EZH1

Subsystem: Lysine metabolism